A KEGG organism pathway
Organism: Bacillus subtilis QB928 (Prokaryotes > Bacteria > Bacilli > Bacillus)
Derived from the reference map by orthology, which does not show that the pathway is active here.

[Genes]
secY (B657_01360): Preprotein translocase subunit [K03076]
secE (B657_01000): Preprotein translocase subunit [K03073]
secG (B657_33630): Preprotein translocase subunit [K03075]
secDF (B657_27650): Protein-export membrane protein [K12257]
yrbF (B657_27700): Component of the preprotein translocase [K03210]
oxaAB (B657_23890): Sec-independent factor for membrane proteininsertion [K03217]
oxaAA (B657_41040): Sec-independent factor for membrane proteininsertion [K03217]
secA (B657_35300): Translocase binding subunit (ATPase) [K03070; EC 7.4.2.8]
ffh (B657_15980): Signal recognition particle-like (SRP) GTPase [K03106; EC 3.6.5.4]
scr (B657_miscRNA2): small cytoplasmic RNA (scRNA, 4.5S RNA), signalrecognition [K01983]
ftsY (B657_15950): Signal recognition particle (docking protein) [K03110]
tatAD (B657_02630): Component of the twin-arginine pre-proteintranslocation [K03116]
tatAY (B657_05980): Component of the twin-arginine pre-proteintranslocation [K03116]
tatAC (B657_17710): Component of the twin-arginine pre-proteintranslocation [K03116]
tatCD (B657_02640): Component of the twin-arginine pre-proteintranslocation [K03118]
tatCY (B657_05990): Component of the twin-arginine pre-proteintranslocation [K03118]
sipU (B657_04010): Type I signal peptidase [K03100; EC 3.4.21.89]
sipV (B657_10490): Type I signal peptidase [K03100; EC 3.4.21.89]
sipT (B657_14410): Type I signal peptidase [K03100; EC 3.4.21.89]
sipS (B657_23310): Type I signal peptidase [K03100; EC 3.4.21.89]
lspA (B657_15450): Signal peptidase II [K03101; EC 3.4.23.36]
sipW (B657_24630): Type I signal peptidase [K13280; EC 3.4.21.89]

Name of this pathway: Protein export - Bacillus subtilis QB928
KEGG pathway bsq03060
Class: Genetic Information Processing > Folding, sorting and degradation
